Glycolysis / Gluconeogenesis in Companilactobacillus tucceti
Subsystem of Lactobacillus tucceti DSM 20183 (Tjmoutinho/Lactobacillus), a genome-scale metabolic model of Companilactobacillus tucceti. It holds 20 reactions and 29 genes.
The model file names no subsystems; reactions are grouped by the subsystem or pathway that their identifiers have in BiGG, VMH, KEGG or MetaCyc, so a group may be only a fragment of its pathway.

1. ITP:oxaloacetate carboxy-lyase (adding ITP; phosphoenolpyruvate-forming) (rxn00519_c), EC 4.1.1.32
   Oxaloacetate + ITP ⇌ CO2 + Phosphoenolpyruvate + IDP  (cytosol)
   Genes: 1423811_._3_._peg_._1117

2. ATP:pyruvate 2-O-phosphotransferase (rxn00148_c), EC 2.7.1.40
   ATP + Pyruvate ⇌ ADP + Phosphoenolpyruvate + H+  (cytosol)
   Genes: 1423811_._3_._peg_._962

3. 2-phospho-D-glycerate hydro-lyase (phosphoenolpyruvate-forming) (rxn00459_c), EC 4.2.1.11
   2-Phospho-D-glycerate ⇌ H2O + Phosphoenolpyruvate  (cytosol)
   Genes: 1423811_._3_._peg_._1143

4. D-Glyceraldehyde-3-phosphate:NAD+ oxidoreductase(phosphorylating) (rxn00781_c), EC 1.2.1.12, 1.2.1.59
   NAD + Phosphate + Glyceraldehyde3-phosphate ⇌ NADH + H+ + 1,3-Bisphospho-D-glycerate  (cytosol)
   Genes: 1423811_._3_._peg_._1146

5. ATP:3-phospho-D-glycerate 1-phosphotransferase (rxn01100_c), EC 2.7.2.3
   ATP + 3-Phosphoglycerate ⇌ ADP + 1,3-Bisphospho-D-glycerate  (cytosol)
   Genes: 1423811_._3_._peg_._1145

6. 3-phospho-D-glycerate 1,2-phosphomutase (rxn01216_c), EC 5.4.2.1, 5.4.2.4
   H+ + 1,3-Bisphospho-D-glycerate ⇌ DPG  (cytosol)
   Genes: 1423811_._3_._peg_._1173

7. GTP:oxaloacetate carboxy-lyase (adding GTP;phosphoenolpyruvate-forming) (rxn00305_c), EC 4.1.1.32
   Oxaloacetate + GTP → CO2 + GDP + Phosphoenolpyruvate  (cytosol)
   Genes: 1423811_._3_._peg_._1117

8. (S)-Lactate:NAD+ oxidoreductase (rxn00499_c), EC 1.1.1.27
   NAD + L-Lactate ⇌ NADH + Pyruvate + H+  (cytosol)
   Genes: (1423811_._3_._peg_._1547 or 1423811_._3_._peg_._1671 or 1423811_._3_._peg_._355) or (1423811_._3_._peg_._1547 or 1423811_._3_._peg_._1671 or 1423811_._3_._peg_._355)

9. pyruvate:thiamin diphosphate acetaldehydetransferase (decarboxylating) (rxn00011_c), EC 1.2.4.1, 2.2.1.6, 4.1.1.1
   Pyruvate + TPP + H+ → CO2 + 2-Hydroxyethyl-ThPP  (cytosol)
   Genes: 1423811_._3_._peg_._2111 or (1423811_._3_._peg_._884 and 1423811_._3_._peg_._885)

10. 2-(alpha-Hydroxyethyl)thiamine diphosphate:lipoamide (rxn02342_c), EC 1.2.4.1
   Lipoamide + 2-Hydroxyethyl-ThPP ⇌ TPP + S-Acetyldihydrolipoamide  (cytosol)
   Genes: 1423811_._3_._peg_._884 and 1423811_._3_._peg_._885

11. acetyl-CoA:enzyme N6-(dihydrolipoyl)lysine S-acetyltransferase (rxn01871_c), EC 2.3.1.12
   Acetyl-CoA + Dihydrolipoamide ⇌ CoA + S-Acetyldihydrolipoamide  (cytosol)
   Genes: 1423811_._3_._peg_._886

12. D-glyceraldehyde-3-phosphate aldose-ketose-isomerase (rxn00747_c), EC 5.3.1.1
   Glyceraldehyde3-phosphate ⇌ Glycerone-phosphate  (cytosol)
   Genes: 1423811_._3_._peg_._1144

13. D-Glucose-1-phosphate:D-glucose-1-phosphate 6-phosphotransferase (rxn00705_c), EC 2.7.1.41
   2 H+ + 2 Glucose-1-phosphate ⇌ D-Glucose + alpha-D-glucose-1,6-biphosphate  (cytosol)
   Genes: 1423811_._3_._peg_._1889 or 1423811_._3_._peg_._614

14. D-glucose 1-epimerase (rxn01171_c), EC 5.1.3.3
   D-Glucose ⇌ beta-D-Glucose  (cytosol)
   Genes: 1423811_._3_._peg_._233

15. ATP:beta-D-glucose 6-phosphotransferase (rxn01169_c), EC 2.7.1.1, 2.7.1.2
   ATP + beta-D-Glucose ⇌ ADP + H+ + beta-D-Glucose 6-phosphate  (cytosol)
   Genes: 1423811_._3_._peg_._62

16. beta-D-Glucose 6-phosphate ketol-isomerase (rxn02380_c), EC 5.3.1.9
   beta-D-Glucose 6-phosphate ⇌ D-fructose-6-phosphate  (cytosol)
   Genes: 1423811_._3_._peg_._376

17. alpha-D-Glucose 6-phosphate ketol-isomerase (rxn01977_c), EC 5.1.3.15, 5.3.1.9
   D-glucose-6-phosphate ⇌ beta-D-Glucose 6-phosphate  (cytosol)
   Genes: 1423811_._3_._peg_._376

18. 2-Phospho-D-glycerate 2,3-phosphomutase (rxn01106_c), EC 5.4.2.1, 5.4.2.11, 5.4.2.12
   2-Phospho-D-glycerate ⇌ 3-Phosphoglycerate  (cytosol)
   Genes: 1423811_._3_._peg_._2082 or 1423811_._3_._peg_._414

19. Ethanol:NAD+ oxidoreductase (rxn00543_c), EC 1.1.1.1, 1.1.1.71
   NAD + Ethanol ⇌ NADH + H+ + Acetaldehyde  (cytosol)
   Genes: (1423811_._3_._peg_._1054 or 1423811_._3_._peg_._1349 or 1423811_._3_._peg_._1515 or 1423811_._3_._peg_._1654 or 1423811_._3_._peg_._1656 or 1423811_._3_._peg_._1657 or 1423811_._3_._peg_._925) or (1423811_._3_._peg_._1054 or 1423811_._3_._peg_._1349 or 1423811_._3_._peg_._1515 or 1423811_._3_._peg_._1654 or 1423811_._3_._peg_._1656 or 1423811_._3_._peg_._1657 or 1423811_._3_._peg_._925)

20. alpha-D-Glucose 1-phosphate 1,6-phosphomutase (rxn00704_c), EC 5.4.2.2, 5.4.2.5
   Glucose-1-phosphate ⇌ D-glucose-6-phosphate  (cytosol)
   Genes: 1423811_._3_._peg_._232